Lactobacillus aviarius strain UMNLAv3 (Tjmoutinho/Lactobacillus): Anthocyanin biosynthesis
Organism: Ligilactobacillus aviarius
6 reactions and 1 gene.
The model file names no subsystems; reactions are grouped by the subsystem or pathway that their identifiers have in BiGG, VMH, KEGG or MetaCyc, so a group may be only a fragment of its pathway.

1. hydroxycinnamoyl-CoA:anthocyanidin 3,5-diglucoside 5-O-glucoside-6'''-O-hydroxycinnamoyltransferase (rxn07670_c), EC 2.3.1.153
   4-Coumaroyl-CoA + Pelargonin ⇌ CoA + Pelargonidin 3-O-beta-D-glucoside 5-O-(6-coumaroyl-beta-D-glucoside)  (cytosol)
   Genes: 1606__SBML_DOT6SBML_DOT__peg_._273

2. hydroxycinnamoyl-CoA:anthocyanidin 3,5-diglucoside 5-O-glucoside-6'''-O-hydroxycinnamoyltransferase (rxn07721_c), EC 2.3.1.153
   Caffeoyl-CoA + Cyanin ⇌ CoA + Cyanidin 3-glucoside 5-caffeoylglucoside  (cytosol)
   Genes: 1606__SBML_DOT6SBML_DOT__peg_._273

3. hydroxycinnamoyl-CoA:anthocyanidin 3,5-diglucoside 5-O-glucoside-6'''-O-hydroxycinnamoyltransferase (rxn07734_c), EC 2.3.1.153
   Caffeoyl-CoA + Delphin ⇌ CoA + Delphinidin 3-glucoside 5-caffoyl-glucoside  (cytosol)
   Genes: 1606__SBML_DOT6SBML_DOT__peg_._273

4. hydroxycinnamoyl-CoA:anthocyanidin 3,5-diglucoside 5-O-glucoside-6'''-O-hydroxycinnamoyltransferase (rxn07673_c), EC 2.3.1.153
   4-Coumaroyl-CoA + Delphin ⇌ CoA + Delphinidin 3-O-beta-D-glucoside 5-O-(6-coumaroyl-beta-D-glucoside)  (cytosol)
   Genes: 1606__SBML_DOT6SBML_DOT__peg_._273

5. hydroxycinnamoyl-CoA:anthocyanidin 3,5-diglucoside 5-O-glucoside-6'''-O-hydroxycinnamoyltransferase (rxn07720_c), EC 2.3.1.153
   Caffeoyl-CoA + Pelargonin ⇌ CoA + Pelargonidin 3-glucoside 5-caffeoylglucoside  (cytosol)
   Genes: 1606__SBML_DOT6SBML_DOT__peg_._273

6. hydroxycinnamoyl-CoA:anthocyanidin 3,5-diglucoside 5-O-glucoside-6'''-O-hydroxycinnamoyltransferase (rxn07672_c), EC 2.3.1.153
   4-Coumaroyl-CoA + Cyanin ⇌ CoA + Cyanidin 3-O-beta-D-glucoside 5-O-(6-coumaroyl-beta-D-glucoside)  (cytosol)
   Genes: 1606__SBML_DOT6SBML_DOT__peg_._273